A KEGG organism pathway
Organism: Escherichia coli O55:H7 RM12579 (EPEC) (Prokaryotes > Bacteria > Enterobacteria > Escherichia)
Derived from the reference map by orthology, which does not show that the pathway is active here.
Only part of this genome's gene assignments is listed here.

Reaction sequence 1:
1) D-Glucuronate <=> D-Fructuronate (R01482, EC 5.3.1.12). Catalysed by glucuronate isomerase: ECO55CA74_18190.
2) D-Fructuronate <=> D-Mannonate. D-Mannonate + NAD+ <=> D-Fructuronate + NADH + H+ (R02454, EC 1.1.1.57). Catalysed by fructuronate reductase: ECO55CA74_09370, ECO55CA74_24685.
3) D-Mannonate <=> 2-Dehydro-3-deoxy-D-gluconate. D-Mannonate <=> 2-Dehydro-3-deoxy-D-gluconate + H2O (R05606, EC 4.2.1.8). Catalysed by mannonate dehydratase: ECO55CA74_24680; mannonate dehydratase: ECO55CA74_09695.
4) 2-Dehydro-3-deoxy-D-gluconate <=> 2-Dehydro-3-deoxy-6-phospho-D-gluconate. ATP + 2-Dehydro-3-deoxy-D-gluconate <=> ADP + 2-Dehydro-3-deoxy-6-phospho-D-gluconate (R01541, EC 2.7.1.45). Catalysed by 2-dehydro-3-deoxygluconokinase: ECO55CA74_20400.
5) 2-Dehydro-3-deoxy-6-phospho-D-gluconate <=> Pyruvate + D-Glyceraldehyde 3-phosphate. 2-Dehydro-3-deoxy-6-phospho-D-gluconate <=> D-Glyceraldehyde 3-phosphate + Pyruvate (R05605, EC 4.1.2.14). Catalysed by 2-dehydro-3-deoxyphosphogluconate aldolase / (4S)-4-hydroxy-2-oxoglutarate aldolase: ECO55CA74_11075.

Reaction sequence 2:
1) D-Galacturonate <=> D-Tagaturonate (R01983, EC 5.3.1.12). Catalysed by glucuronate isomerase: ECO55CA74_18190.
2) D-Tagaturonate => D-Altronate. D-Altronate + NAD+ <=> D-Tagaturonate + NADH + H+ (R02555, EC 1.1.1.58). Catalysed by tagaturonate reductase: ECO55CA74_09245.
3) D-Altronate => 2-Dehydro-3-deoxy-D-gluconate. D-Altronate <=> 2-Dehydro-3-deoxy-D-gluconate + H2O (R01540, EC 4.2.1.7). Catalysed by altronate hydrolase: ECO55CA74_18185.
4) 2-Dehydro-3-deoxy-D-gluconate <=> 2-Dehydro-3-deoxy-6-phospho-D-gluconate. Reaction R01541 (ECO55CA74_20400), as in step 4 of reaction sequence 1.
5) 2-Dehydro-3-deoxy-6-phospho-D-gluconate <=> Pyruvate + D-Glyceraldehyde 3-phosphate. Reaction R05605 (ECO55CA74_11075), as in step 5 of reaction sequence 1.

Further reactions:
UDP-glucose <=> UDP-glucuronate. UDP-glucose + H2O + 2 NAD+ <=> UDP-glucuronate + 2 NADH + 2 H+ (R00286, EC 1.1.1.22). Catalysed by UDPglucose 6-dehydrogenase: ECO55CA74_12255.
beta-D-Glucuronoside => D-Glucuronate. H2O + beta-D-Glucuronoside <=> D-Glucuronate + Alcohol (R01478, EC 3.2.1.31). Catalysed by beta-glucuronidase: ECO55CA74_09880.
Xylitol <=> D-Xylulose. Xylitol + NAD+ <=> D-Xylulose + NADH + H+ (R01896, EC 1.1.1.14). Catalysed by L-iditol 2-dehydrogenase: ECO55CA74_10675.
D-Xylulose <=> D-Xylulose 5-phosphate. ATP + D-Xylulose <=> ADP + D-Xylulose 5-phosphate (R01639, EC 2.7.1.17). Catalysed by xylulokinase: ECO55CA74_12585, ECO55CA74_20615.
Pectin => Pectate. Pectin + n H2O <=> n Methanol + Pectate (R02362, EC 3.1.1.11). Catalysed by pectinesterase: ECO55CA74_04540.
D-Glucose 1-phosphate => UDP-glucose. UTP + D-Glucose 1-phosphate <=> Diphosphate + UDP-glucose (R00289, EC 2.7.7.9). Catalysed by UTP--glucose-1-phosphate uridylyltransferase: ECO55CA74_07345, ECO55CA74_12335.
L-Gulonate <=> D-Fructuronate. L-Gulonate + NAD+ <=> D-Fructuronate + NADH + H+ (R10848, EC 1.1.1.380). Catalysed by L-gulonate 5-dehydrogenase: ECO55CA74_09690.
3-Dehydro-L-gulonate 6-phosphate => L-Xylulose 5-phosphate. 3-Dehydro-L-gulonate 6-phosphate + H+ <=> L-Xylulose 5-phosphate + CO2 (R07125, EC 4.1.1.85). Catalysed by 3-dehydro-L-gulonate-6-phosphate decarboxylase: ulaD (ECO55CA74_24085).
L-Xylulose <=> L-Xylulose 1-phosphate. ATP + L-Xylulose <=> ADP + L-Xylulose 1-phosphate (R01902, EC 2.7.1.5). Catalysed by rhamnulokinase: rhaB (ECO55CA74_22565).
L-Xylulose 1-phosphate <=> Glycerone phosphate + Glycolaldehyde (R01785, EC 4.1.2.19). Catalysed by rhamnulose-1-phosphate aldolase: ECO55CA74_22555.
D-Xylose <=> D-Xylulose (R01432, EC 5.3.1.5). Catalysed by xylose isomerase: ECO55CA74_20620.
D-Xylulose <=> D-Lyxose (R01898, EC 5.3.1.15). Catalysed by D-lyxose ketol-isomerase: ECO55CA74_23545.
5-Dehydro-4-deoxy-D-glucuronate <=> (4S)-4,6-Dihydroxy-2,5-dioxohexanoate (R04383, EC 5.3.1.17). Catalysed by 4-deoxy-L-threo-5-hexosulose-uronate ketol-isomerase: ECO55CA74_16670.
2-Dehydro-3-deoxy-D-gluconate <=> (4S)-4,6-Dihydroxy-2,5-dioxohexanoate. 2-Dehydro-3-deoxy-D-gluconate + NAD+ <=> (4S)-4,6-Dihydroxy-2,5-dioxohexanoate + NADH + H+ (R01542, EC 1.1.1.127). Catalysed by 2-dehydro-3-deoxy-D-gluconate 5-dehydrogenase: ECO55CA74_16665.
D-Ribulose 5-phosphate <=> D-Xylulose 5-phosphate (R01529, EC 5.1.3.1). Catalysed by ribulose-phosphate 3-epimerase: ECO55CA74_19495.
D-Arabinose <=> D-Ribulose (R01577, EC 5.3.1.3). Catalysed by L-fucose/D-arabinose isomerase: fucI (ECO55CA74_16475).
D-Ribulose <=> D-Ribulose 5-phosphate. ATP + D-Ribulose <=> ADP + D-Ribulose 5-phosphate (R01526, EC 2.7.1.16, 2.7.1.47). Catalysed by L-ribulokinase: ECO55CA74_00320; D-ribulokinase: ECO55CA74_12615.
D-Ribulose => D-Ribulose 1-phosphate. ATP + D-Ribulose <=> ADP + D-Ribulose 1-phosphate (R12695, EC 2.7.1.51). Catalysed by L-fuculokinase: ECO55CA74_16480.
D-Ribulose 1-phosphate <=> Glycerone phosphate + Glycolaldehyde (R12696, EC 4.1.2.17). Catalysed by L-fuculose-phosphate aldolase: ECO55CA74_16465.
L-Arabinose <=> L-Ribulose (R01761, EC 5.3.1.4). Catalysed by L-arabinose isomerase: ECO55CA74_00315.
L-Ribulose <=> L-Ribulose 5-phosphate. ATP + L-Ribulose <=> ADP + L-Ribulose 5-phosphate (R02439, EC 2.7.1.16). Catalysed by L-ribulokinase: ECO55CA74_00320.
L-Ribulose 5-phosphate <=> L-Xylulose 5-phosphate (R03244, EC 5.1.3.22). Catalysed by L-ribulose-5-phosphate 3-epimerase: ECO55CA74_24090.
L-Ribulose 5-phosphate <=> D-Xylulose 5-phosphate (R05850, EC 5.1.3.4). Catalysed by L-ribulose-5-phosphate 4-epimerase: araD (ECO55CA74_00310), sgaE (ECO55CA74_24095).
D-Arabitol <=> D-Xylulose. D-Arabitol + NAD+ <=> D-Xylulose + NADH + H+ (R05604, EC 1.1.1.11). Catalysed by D-arabinitol 4-dehydrogenase: ECO55CA74_12590.

Name of this pathway: Pentose and glucuronate interconversions - Escherichia coli O55:H7 RM12579 (EPEC)
KEGG pathway elr00040
Class: Metabolism > Carbohydrate metabolism

Modules complete in this genome:
Glucuronate degradation, glucuronate => pyruvate + glyceraldehyde-3P (M00061)
Galacturonate degradation, bacteria, galacturonate => pyruvate + glyceraldehyde-3P (M00631)
